Lipoic acid metabolism in Listeria monocytogenes SLCC2540
Subsystem of Path2Models BMID000000142577, a genome-scale metabolic model of Listeria monocytogenes SLCC2540. It holds 2 reactions and 2 genes.
The model assigns no subsystems; reactions are grouped by the KEGG pathway of their KEGG reaction, so a group may be only a fragment of its pathway. Arrows are two-way because the pipeline did not curate directions.

1. R07771, EC 2.7.7.63
   AMP + a [lipoyl-carrier protein] N6-lipoyl-L-lysine <=> lipoyl-AMP(1-) + apoprotein  (intracellular)
   Genes: LMOSLCC2540_0764 or LMOSLCC2540_0930
   KEGG R07771

2. ATP:lipoate adenylyltransferase, EC 2.7.7.63
   H(+) + lipoate + ATP <=> diphosphate(3-) + lipoyl-AMP(1-)  (intracellular)
   Genes: LMOSLCC2540_0764 or LMOSLCC2540_0930
   KEGG R07770